inosine 5'-phosphate degradation in an organism or community that the file does not name
Subsystem of GCA_000024945.1 (dienerlab/2026_strain_course), a genome-scale metabolic model of an organism or community that the file does not name. It holds 13 reactions and 3 genes.

1. IMP:NAD+ oxidoreductase (rxn00834_c0), EC 1.1.1.205
   H2O + NAD + IMP <=> H+ + NADH + XMP  (cytosol)
   Genes: CP001820_1_1055
   KEGG R01130; MetaNetX MNXR100830

2. Adenosine:phosphate alpha-D-ribosyltransferase (rxn01138_c0), EC 2.4.2.1
   Phosphate + Adenosine <=> Ribose 1-phosphate + Adenine  (cytosol)
   Genes: CP001820_1_950
   KEGG R01561; MetaNetX MNXR103343

3. Deoxyadenosine:orthophosphate ribosyltransferase (rxn01859_c0), EC 2.4.2.1
   Phosphate + Deoxyadenosine <=> Adenine + deoxyribose-1-phosphate  (cytosol)
   Genes: CP001820_1_950
   KEGG R02557; MetaNetX MNXR103344

4. Deoxyguanosine:orthophosphate ribosyltransferase (rxn01446_c0), EC 2.4.2.2, 2.4.2.4
   Phosphate + Deoxyguanosine <=> Guanine + deoxyribose-1-phosphate  (cytosol)
   Genes: CP001820_1_409 or CP001820_1_950
   KEGG R01969; MetaNetX MNXR103346

5. guanosine:phosphate alpha-D-ribosyltransferase (rxn01548_c0), EC 2.4.2.1
   Phosphate + Guanosine <=> Ribose 1-phosphate + Guanine  (cytosol)
   Genes: CP001820_1_950
   KEGG R02147; MetaNetX MNXR103345

6. inosine:phosphate alpha-D-ribosyltransferase (rxn01358_c0), EC 2.4.2.1
   Phosphate + Inosine <=> Ribose 1-phosphate + HYXN  (cytosol)
   Genes: CP001820_1_950
   KEGG R01863; MetaNetX MNXR103347

7. Deoxyinosine:orthophosphate ribosyltransferase (rxn01985_c0), EC 2.4.2.2, 2.4.2.4
   Phosphate + Deoxyinosine <=> HYXN + deoxyribose-1-phosphate  (cytosol)
   Genes: CP001820_1_409 or CP001820_1_950
   KEGG R02748; MetaNetX MNXR103348

8. deoxyuridine:orthophosphate 2-deoxy-D-ribosyltransferase (rxn01799_c0), EC 2.4.2.2, 2.4.2.4
   Phosphate + Deoxyuridine <=> Uracil + deoxyribose-1-phosphate  (cytosol)
   Genes: CP001820_1_409 or CP001820_1_950
   KEGG R02484; MetaNetX MNXR97818

9. purine-nucleoside:phosphate ribosyltransferase (rxn01684_c0), EC 2.4.2.1
   Phosphate + Nebularine <=> Ribose 1-phosphate + Purine  (cytosol)
   Genes: CP001820_1_950
   KEGG R08368; MetaNetX MNXR103350

10. N-Ribosylnicotinamide:orthophosphate ribosyltransferase (rxn01646_c0), EC 2.4.2.1
   Phosphate + N-Ribosylnicotinamide => H+ + Ribose 1-phosphate + Nicotinamide  (cytosol)
   Genes: CP001820_1_950
   KEGG R02294; MetaNetX MNXR103048

11. Nicotinate D-ribonucleoside:orthophosphate ribosyltransferase (rxn01647_c0), EC 2.4.2.1
   Phosphate + Nicotinate D-ribonucleoside => H+ + Ribose 1-phosphate + Niacin  (cytosol)
   Genes: CP001820_1_950
   KEGG R02295; MetaNetX MNXR102011

12. Xanthosine:orthophosphate ribosyltransferase (rxn01649_c0), EC 2.4.2.1
   Phosphate + Xanthosine => Ribose 1-phosphate + XAN  (cytosol)
   Genes: CP001820_1_950
   KEGG R02297; MetaNetX MNXR103349

13. 6-thioinosine 5'-monophosphate:NAD+ oxidoreductase (rxn11768_c0), EC 1.1.1.205
   H2O + NAD + 6-Thioinosine 5'-monophosphate <=> H+ + NADH + 6-Thioxanthine 5'-monophosphate  (cytosol)
   Genes: CP001820_1_1055
   KEGG R08240; MetaNetX MNXR95106